AGORA 1.03 Klebsiella pneumoniae pneumoniae MGH78578: Fructose and mannose metabolism
Organism: Klebsiella pneumoniae pneumoniae MGH78578
14 reactions and 16 genes.

1. D-Fructose 1-Phosphate D-Glyceraldehyde-3-Phosphate-Lyase (FBA2), EC 4.1.2.13
   D-Fructose 1-phosphate <=> Dihydroxyacetone phosphate + D-Glyceraldehyde  (cytosol)
   Genes: 272620.3.peg.3359 or 272620.3.peg.351

2. L-fuculose 1-phosphate aldolase (FCLPA), EC 4.1.2.17
   L-Fuculose 1-phosphate <=> Dihydroxyacetone phosphate + (S)-lactaldehyde  (cytosol)
   Genes: 272620.3.peg.3154

3. Rhamnulose-1-phosphate aldolase (RMPA), EC 4.1.2.19
   L-Rhamnulose 1-phosphate <=> Dihydroxyacetone phosphate + (S)-lactaldehyde  (cytosol)
   Genes: 272620.3.peg.4253

4. L-fucose isomerase (FCI), EC 5.3.1.3
   L-fucose <=> L-fuculose  (cytosol)
   Genes: 272620.3.peg.3156

5. L-fuculokinase (FCLK), EC 2.7.1.51
   ATP + L-fuculose => ADP + L-Fuculose 1-phosphate + H+  (cytosol)
   Genes: 272620.3.peg.3157

6. Hexokinase (D-Mannose:ATP) (HEX4), EC 2.7.1.1, 2.7.1.7
   ATP + D-Mannose => ADP + H+ + D-Mannose 6-phosphate  (cytosol)

7. Mannose-6-Phosphate Isomerase (MAN6PI), EC 5.3.1.8
   D-Mannose 6-phosphate <=> D-Fructose 6-phosphate  (cytosol)
   Genes: 272620.3.peg.1519

8. mannitol-1-phosphate 5-dehydrogenase (M1PD), EC 1.1.1.17
   D-Mannitol 1-phosphate + NAD+ <=> D-Fructose 6-phosphate + H+ + NADH  (cytosol)
   Genes: 272620.3.peg.3983

9. sorbitol-6-phosphate dehydrogenase (SBTPD), EC 1.1.1.140
   NAD+ + D-Sorbitol 6-phosphate <=> D-Fructose 6-phosphate + H+ + NADH  (cytosol)
   Genes: 272620.3.peg.3040 or 272620.3.peg.4425

10. L-rhamnose isomerase (RMI), EC 5.3.1.14
   L-Rhamnose <=> L-Rhamnulose  (cytosol)
   Genes: 272620.3.peg.4254

11. rhamnulokinase (RMK), EC 2.7.1.5
   ATP + L-Rhamnulose => ADP + H+ + L-Rhamnulose 1-phosphate  (cytosol)
   Genes: 272620.3.peg.4255

12. L-sorbose 1-phosphate reductase (SRBL1PR)
   NADPH + L-Sorbose 1-phosphate <=> NADP+ + D-Sorbitol 6-phosphate  (cytosol)
   Genes: 272620.3.peg.4420

13. xylose isomerase (XYLI2), EC 5.3.1.5
   D-glucose <=> D-Fructose  (cytosol)
   Genes: 272620.3.peg.3970 or 272620.3.peg.4736

14. Hexokinase (D-Fructose:ATP) (HEX7), EC 2.7.1.1, 2.7.1.4
   ATP + D-Fructose => ADP + D-Fructose 6-phosphate + H+  (cytosol)
   Genes: 272620.3.peg.521

Genes: 272620.3.peg.3359, 272620.3.peg.351, 272620.3.peg.3156, 272620.3.peg.3157, 272620.3.peg.3154, 272620.3.peg.521, 272620.3.peg.3983, 272620.3.peg.1519, 272620.3.peg.4254, 272620.3.peg.4255, 272620.3.peg.4253, 272620.3.peg.3040, 272620.3.peg.4425, 272620.3.peg.4420, 272620.3.peg.3970, 272620.3.peg.4736